Pathway: Metabolic pathways - Yersinia pestis Harbin 35 (biovar Medievalis) (part 6 of 8)
KEGG pathway yph01100
Organism: Yersinia pestis Harbin 35 (biovar Medievalis) (Prokaryotes > Bacteria > Enterobacteria > Yersinia)
Projected from a reference pathway through KEGG orthologs, so not all of it need apply to this organism.

Further reactions
L-Glutamate <=> L-Glutamine. L-Glutamine + H2O <=> L-Glutamate + Ammonia (R00256, EC 3.5.1.2, 6.3.5.5). Catalysed by glutaminase: YPC_0850; carbamoyl-phosphate synthase large subunit: carB; carbamoyl-phosphate synthase small subunit: carA.
L-Glutamate <=> D-Glutamate (R00260, EC 5.1.1.3). Catalysed by glutamate racemase: murI (YPC_0306).
2-Oxoglutarate <=> L-Glutamate. 2 L-Glutamate + NADP+ <=> L-Glutamine + 2-Oxoglutarate + NADPH + H+ (R00114, EC 1.4.1.13). Catalysed by glutamate synthase (NADPH) large chain: gltB; glutamate synthase (NADPH) small chain: gltD.
L-Glutamate <=> (S)-1-Pyrroline-5-carboxylate. (S)-1-Pyrroline-5-carboxylate + NAD+ + 2 H2O <=> L-Glutamate + NADH + H+ (R00707, EC 1.2.1.88). Catalysed by RHH-type transcriptional regulator, proline utilization regulon repressor / proline dehydrogenase / delta 1-pyrroline-5-carboxylate dehydrogenase: putA.
Glyoxylate <=> Glycolate. Glycolate + NADP+ <=> Glyoxylate + NADPH + H+ (R00465, EC 1.1.1.79). Catalysed by glyoxylate/hydroxypyruvate/2-ketogluconate reductase: ghrB.
(4R)-4-Hydroxy-2-oxoglutarate <=> L-erythro-4-Hydroxyglutamate. L-erythro-4-Hydroxyglutamate + 2-Oxoglutarate <=> (4R)-4-Hydroxy-2-oxoglutarate + L-Glutamate (R05052, EC 2.6.1.1). Catalysed by aspartate aminotransferase: aspC.
L-erythro-4-Hydroxyglutamate <=> L-1-Pyrroline-3-hydroxy-5-carboxylate. L-1-Pyrroline-3-hydroxy-5-carboxylate + NAD+ + 2 H2O <=> L-erythro-4-Hydroxyglutamate + NADH + H+ (R04444, EC 1.2.1.88). Catalysed by RHH-type transcriptional regulator, proline utilization regulon repressor / proline dehydrogenase / delta 1-pyrroline-5-carboxylate dehydrogenase: putA.
L-erythro-4-Hydroxyglutamate <=> L-1-Pyrroline-3-hydroxy-5-carboxylate. L-1-Pyrroline-3-hydroxy-5-carboxylate + NADP+ + 2 H2O <=> L-erythro-4-Hydroxyglutamate + NADPH + H+ (R04445, EC 1.2.1.88). Catalysed by RHH-type transcriptional regulator, proline utilization regulon repressor / proline dehydrogenase / delta 1-pyrroline-5-carboxylate dehydrogenase: putA.
L-erythro-4-Hydroxyglutamate <=> L-4-Hydroxyglutamate semialdehyde. L-erythro-4-Hydroxyglutamate + NADH + H+ <=> L-4-Hydroxyglutamate semialdehyde + NAD+ + H2O (R05051, EC 1.2.1.88). Catalysed by RHH-type transcriptional regulator, proline utilization regulon repressor / proline dehydrogenase / delta 1-pyrroline-5-carboxylate dehydrogenase: putA.
Pyridoxine <=> Pyridoxine phosphate. ATP + Pyridoxine <=> ADP + Pyridoxine phosphate (R01909, EC 2.7.1.35). Catalysed by pyridoxine kinase: pdxY (YPC_1998).
Glycine <=> L-2-Amino-3-oxobutanoic acid. Acetyl-CoA + Glycine <=> CoA + L-2-Amino-3-oxobutanoic acid (R00371, EC 2.3.1.29). Catalysed by glycine C-acetyltransferase: kbl (YPC_0219).
Glycine <=> L-Threonine. L-Threonine <=> Glycine + Acetaldehyde (R00751, EC 4.1.2.48). Catalysed by threonine aldolase: ltaA (YPC_2828).
L-Threonine <=> L-2-Amino-3-oxobutanoic acid. L-Threonine + NAD+ <=> L-2-Amino-3-oxobutanoic acid + NADH + H+ (R01465, EC 1.1.1.103). Catalysed by threonine 3-dehydrogenase: tdh (YPC_0220).
Ammonia <=> Hydroxylamine. Ammonia + NAD+ + H2O <=> Hydroxylamine + NADH + H+ (R00143, EC 1.7.99.1). Catalysed by hydroxylamine reductase: hcp (YPC_2824).
Carbamoyl phosphate + Oxamate <=> Oxalureate. Carbamoyl phosphate + Oxamate <=> Orthophosphate + Oxalureate (R02937, EC 2.1.3.5). Catalysed by oxamate carbamoyltransferase: YPC_3558.
Pyruvate <=> (S)-Lactate. (S)-Lactate + 2 Ferricytochrome c <=> Pyruvate + 2 Ferrocytochrome c + 2 H+ (R00196, EC 1.1.2.3). Catalysed by L-lactate dehydrogenase (cytochrome): lldD (YPC_2578).
Acetate <=> Acetyl adenylate. ATP + Acetate <=> Diphosphate + Acetyl adenylate (R00316, EC 6.2.1.1). Catalysed by acetyl-CoA synthetase: acs.
Acetyl adenylate <=> Acetyl-CoA. Acetyl adenylate + CoA <=> AMP + Acetyl-CoA (R00236, EC 6.2.1.1). Catalysed by acetyl-CoA synthetase: acs.
Methylphosphonate <=> alpha-D-Ribose 1-methylphosphonate 5-triphosphate. ATP + Methylphosphonate <=> alpha-D-Ribose 1-methylphosphonate 5-triphosphate + Adenine (R10185, EC 2.7.8.37). Catalysed by alpha-D-ribose 1-methylphosphonate 5-triphosphate synthase subunit PhnL: phnL (YPC_3801); alpha-D-ribose 1-methylphosphonate 5-triphosphate synthase subunit PhnI: phnI (YPC_3798); alpha-D-ribose 1-methylphosphonate 5-triphosphate synthase subunit PhnH: YPC_3797; alpha-D-ribose 1-methylphosphonate 5-triphosphate synthase subunit PhnG: phnG (YPC_3796).
alpha-D-Ribose 1-methylphosphonate 5-triphosphate <=> alpha-D-Ribose 1-methylphosphonate 5-phosphate. alpha-D-Ribose 1-methylphosphonate 5-triphosphate + H2O <=> alpha-D-Ribose 1-methylphosphonate 5-phosphate + Diphosphate (R10186, EC 3.6.1.63). Catalysed by alpha-D-ribose 1-methylphosphonate 5-triphosphate diphosphatase: phnM (YPC_3802).
alpha-D-Ribose 1-methylphosphonate 5-phosphate <=> alpha-D-Ribose 1,2-cyclic phosphate 5-phosphate. alpha-D-Ribose 1-methylphosphonate 5-phosphate + S-Adenosyl-L-methionine + Reduced acceptor <=> alpha-D-Ribose 1,2-cyclic phosphate 5-phosphate + Methane + L-Methionine + 5'-Deoxyadenosine + Acceptor (R10204, EC 4.7.1.1). Catalysed by alpha-D-ribose 1-methylphosphonate 5-phosphate C-P lyase: phnJ (YPC_3799).
alpha-D-Ribose 1,2-cyclic phosphate 5-phosphate <=> D-Ribose 1,5-bisphosphate. alpha-D-Ribose 1,2-cyclic phosphate 5-phosphate + H2O <=> D-Ribose 1,5-bisphosphate (R10205, EC 3.1.4.55). Catalysed by phosphoribosyl 1,2-cyclic phosphate phosphodiesterase: phnP (YPC_3804).
D-Ribose 1,5-bisphosphate <=> 5-Phospho-alpha-D-ribose 1-diphosphate. D-Ribose 1,5-bisphosphate + ATP <=> 5-Phospho-alpha-D-ribose 1-diphosphate + ADP (R06836, EC 2.7.4.23). Catalysed by ribose 1,5-bisphosphokinase: phnN (YPC_3803).
Acetyl phosphate <=> Acetate. Acetyl phosphate + H2O <=> Acetate + Orthophosphate (R00317, EC 3.6.1.7). Catalysed by acylphosphatase: yccX (YPC_2713).
Pyruvate <=> Acetyl-CoA. Acetyl-CoA + Formate <=> CoA + Pyruvate (R00212, EC 2.3.1.54). Catalysed by formate C-acetyltransferase: pflB (YPC_2789).
Pyruvate <=> (R)-Lactate. (R)-Lactate + NAD+ <=> Pyruvate + NADH + H+ (R00704, EC 1.1.1.28). Catalysed by D-lactate dehydrogenase (quinone): dld (YPC_3037); D-lactate dehydrogenase: ldhA (YPC_1958).
Pyruvate <=> L-Cysteine. L-Cysteine + H2O <=> Hydrogen sulfide + Pyruvate + Ammonia (R00782, EC 4.4.1.13). Catalysed by cysteine-S-conjugate beta-lyase: YPC_0728, metC; cysteine-S-conjugate beta-lyase: YPC_1374.
L-Cystine <=> Thiocysteine. L-Cystine + H2O <=> Pyruvate + Ammonia + Thiocysteine (R02408, EC 4.4.1.13). Catalysed by cysteine-S-conjugate beta-lyase: YPC_0728, metC; cysteine-S-conjugate beta-lyase: YPC_1374.
L-Cysteate <=> 3-Sulfopyruvate. L-Cysteate + 2-Oxoglutarate <=> 3-Sulfopyruvate + L-Glutamate (R02433, EC 2.6.1.1). Catalysed by aspartate aminotransferase: aspC.
D-Alanine <=> D-Alanyl-D-alanine. ATP + 2 D-Alanine <=> ADP + Orthophosphate + D-Alanyl-D-alanine (R01150, EC 6.3.2.4). Catalysed by D-alanine-D-alanine ligase: ddlB (YPC_4069).
Pyruvate <=> Mercaptopyruvate. Mercaptopyruvate + Thioredoxin <=> Hydrogen sulfide + Pyruvate + Thioredoxin disulfide (R03105, EC 2.8.1.2). Catalysed by thiosulfate/3-mercaptopyruvate sulfurtransferase: sseA (YPC_3017).
L-Cysteine <=> D-Cysteine (R00903, EC 5.1.1.10). Catalysed by amino-acid racemase: YPC_1511; amino-acid racemase: YPC_1795.
D-Cysteine <=> Pyruvate. D-Cysteine + H2O <=> Hydrogen sulfide + Ammonia + Pyruvate (R01874, EC 4.4.1.15). Catalysed by D-cysteine desulfhydrase: dcyD (YPC_2419).
Pyruvate <=> Acetate. Pyruvate + Ubiquinone + H2O <=> Acetate + Ubiquinol + CO2 (R03145, EC 1.2.5.1). Catalysed by pyruvate dehydrogenase (quinone): poxB (YPC_2826).
3-Sulfinylpyruvate <=> 3-Sulfino-L-alanine. 3-Sulfino-L-alanine + 2-Oxoglutarate <=> 3-Sulfinylpyruvate + L-Glutamate (R02619, EC 2.6.1.1). Catalysed by aspartate aminotransferase: aspC.
L-Cysteine + [Enzyme]-cysteine <=> [Enzyme]-S-sulfanylcysteine. [Enzyme]-cysteine + L-Cysteine <=> [Enzyme]-S-sulfanylcysteine + L-Alanine (R07460, EC 2.8.1.7). Catalysed by cysteine desulfurase: YPC_2174, iscS (YPC_3092).
Pyruvate <=> (R)-Lactate. (R)-Lactate + Quinone <=> Pyruvate + Hydroquinone (R11591, EC 1.1.5.12). Catalysed by D-lactate dehydrogenase (quinone): dld.
Mercaptopyruvate <=> L-Cysteine. L-Cysteine + 2-Oxoglutarate <=> Mercaptopyruvate + Glutamate (R00896, EC 2.6.1.1). Catalysed by aspartate aminotransferase: aspC.
Methylglyoxal <=> Hydroxyacetone. Methylglyoxal + NADPH + H+ <=> Hydroxyacetone + NADP+ (R02528, EC 1.1.1.-). Catalysed by NADP-dependent alcohol dehydrogenase: yqhD (YPC_3896).
Phosphoenolpyruvate <=> Pyruvate. Nucleoside triphosphate + Pyruvate <=> NDP + Phosphoenolpyruvate (R02320, EC 2.7.1.40). Catalysed by pyruvate kinase: pykF, pykA.
Oxaloacetate <=> L-Aspartate. L-Aspartate + H2O + Oxygen <=> Oxaloacetate + Ammonia + Hydrogen peroxide (R00357, EC 1.4.3.16). Catalysed by L-aspartate oxidase: nadB.
2-Oxoglutarate <=> Succinyl-CoA. 2-Oxoglutarate + CoA + NAD+ <=> Succinyl-CoA + CO2 + NADH + H+ (R08549, EC 1.2.1.105). Catalysed by 2-oxoglutarate dehydrogenase E1 component: sucA; dihydrolipoyl dehydrogenase: YPC_0298, lpd; 2-oxoglutarate dehydrogenase E2 component (dihydrolipoamide succinyltransferase): sucB.
D-Glutamate <=> D-Glutamine. D-Glutamine + H2O <=> D-Glutamate + Ammonia (R01579, EC 3.5.1.2). Catalysed by glutaminase: YPC_0850.
L-Glutamine <=> D-Glutamine (R00579, EC 5.1.1.10). Catalysed by amino-acid racemase: YPC_1511; amino-acid racemase: YPC_1795.
Long-chain acyl-[acyl-carrier protein] <=> 5'-Methylthioadenosine. Acyl-[acyl-carrier protein] + S-Adenosyl-L-methionine <=> Acyl-carrier protein + 5'-Methylthioadenosine + N-Acyl-L-homoserine lactone (R08940, EC 2.3.1.184). Catalysed by acyl homoserine lactone synthase: yspI (YPC_0811), ypeI (YPC_1671).
Succinate semialdehyde <=> 2,4-Dihydroxyhept-2-enedioate. Succinate semialdehyde + Pyruvate <=> 2,4-Dihydroxyhept-2-enedioate (R01647, EC 4.1.2.52). Catalysed by 4-hydroxy-2-oxoheptanedioate aldolase: hpaI (YPC_2515).
2-Methylprop-2-enoyl-CoA <=> (S)-3-Hydroxyisobutyryl-CoA. 2-Methylprop-2-enoyl-CoA + H2O <=> (S)-3-Hydroxyisobutyryl-CoA (R04224, EC 4.2.1.17). Catalysed by 3-hydroxyacyl-CoA dehydrogenase / enoyl-CoA hydratase / 3-hydroxybutyryl-CoA epimerase: YPC_1498; 3-hydroxyacyl-CoA dehydrogenase / enoyl-CoA hydratase / 3-hydroxybutyryl-CoA epimerase / enoyl-CoA isomerase: fadB.
(S)-Methylmalonate semialdehyde <=> Propanoyl-CoA. (S)-Methylmalonate semialdehyde + CoA + NAD+ <=> Propanoyl-CoA + CO2 + NADH + H+ (R00935, EC 1.2.1.27). Catalysed by malonate-semialdehyde dehydrogenase (acetylating) / methylmalonate-semialdehyde dehydrogenase: YPC_3300.
D-Phenylalanine <=> Phenylpyruvate. D-Phenylalanine + H2O + Quinone <=> Phenylpyruvate + Ammonia + Hydroquinone (R01374, EC 1.4.5.1). Catalysed by D-amino-acid dehydrogenase: dadA (YPC_2167).
L-Phenylalanine <=> 2-Phenylacetamide. L-Phenylalanine + Oxygen <=> 2-Phenylacetamide + CO2 (R00698, EC 1.11.1.21). Catalysed by catalase-peroxidase: katY (YPC_3635).
L-Phenylalanine <=> Phenethylamine. L-Phenylalanine <=> Phenethylamine + CO2 (R00699, EC 4.1.1.28). Catalysed by aromatic-L-amino-acid/L-tryptophan decarboxylase: YPC_3018.
4-Hydroxyphenylacetate <=> 3,4-Dihydroxyphenylacetate. 4-Hydroxyphenylacetate + Oxygen + NADH + H+ <=> 3,4-Dihydroxyphenylacetate + NAD+ + H2O (R02698, EC 1.14.14.9). Catalysed by 4-hydroxyphenylacetate 3-monooxygenase: hpaB (YPC_2512); flavin reductase (NADH): hpaC.
Mandelonitrile <=> Prunasin. Prunasin + H2O <=> Mandelonitrile + D-Glucose (R02558, EC 3.2.1.21). Catalysed by beta-glucosidase: bglB (YPC_3325), YPC_3963.
Prunasin <=> Amygdalin. Prunasin + D-Glucose <=> Amygdalin + H2O (R02985, EC 3.2.1.21). Catalysed by beta-glucosidase: bglB, YPC_3963.
Quercetin <=> Isoquercitrin. Isoquercitrin + H2O <=> Quercetin + beta-D-Glucose (R13065, EC 3.2.1.21). Catalysed by beta-glucosidase: bglB, YPC_3963.
4-Coumaryl alcohol <=> p-Hydroxyphenyl lignin (R04007, EC 1.11.1.21). Catalysed by catalase-peroxidase: katY.
Coniferyl alcohol <=> Guaiacyl lignin (R02596, EC 1.11.1.21). Catalysed by catalase-peroxidase: katY.
Sinapyl alcohol <=> Syringyl lignin (R03919, EC 1.11.1.21). Catalysed by catalase-peroxidase: katY.
Itaconate <=> Itaconyl-CoA. ATP + Itaconate + CoA <=> ADP + Orthophosphate + Itaconyl-CoA (R02404, EC 6.2.1.5). Catalysed by succinyl-CoA synthetase alpha subunit: sucD; succinyl-CoA synthetase beta subunit: sucC.
Glycerone phosphate <=> Methylglyoxal. Glycerone phosphate <=> Methylglyoxal + Orthophosphate (R01016, EC 4.2.3.3). Catalysed by methylglyoxal synthase: mgsA (YPC_2720).
2-Deoxy-5-keto-D-gluconic acid 6-phosphate <=> 2-Deoxy-5-keto-D-gluconic acid. 2-Deoxy-5-keto-D-gluconic acid + ATP <=> 2-Deoxy-5-keto-D-gluconic acid 6-phosphate + ADP (R05661, EC 2.7.1.92). Catalysed by 5-dehydro-2-deoxygluconokinase: YPC_3292.
D-Ribulose 5-phosphate <=> D-Ribulose. ATP + D-Ribulose <=> ADP + D-Ribulose 5-phosphate (R01526, EC 2.7.1.16, 2.7.1.47). Catalysed by L-ribulokinase: araB (YPC_1885); D-ribulokinase: YPC_4375.
GTP <=> GMP. GTP + H2O <=> GMP + Diphosphate (R00426, EC 3.6.1.9). Catalysed by nucleoside triphosphate diphosphatase: mazG.
GTP <=> Guanosine 3'-diphosphate 5'-triphosphate. ATP + GTP <=> AMP + Guanosine 3'-diphosphate 5'-triphosphate (R00429, EC 2.7.6.5). Catalysed by GTP pyrophosphokinase: relA (YPC_3704); GTP diphosphokinase / guanosine-3',5'-bis(diphosphate) 3'-diphosphatase: spoT (YPC_0198).
Guanosine 3'-diphosphate 5'-triphosphate <=> Guanosine 3',5'-bis(diphosphate). Guanosine 3'-diphosphate 5'-triphosphate + H2O <=> Guanosine 3',5'-bis(diphosphate) + Orthophosphate (R03409, EC 3.6.1.11, 3.6.1.40). Catalysed by exopolyphosphatase / guanosine-5'-triphosphate,3'-diphosphate pyrophosphatase: ppx (YPC_1284).
Guanosine 3',5'-bis(diphosphate) <=> GDP. Guanosine 3',5'-bis(diphosphate) + H2O <=> GDP + Diphosphate (R00336, EC 3.1.7.2). Catalysed by GTP diphosphokinase / guanosine-3',5'-bis(diphosphate) 3'-diphosphatase: spoT.
GDP <=> GTP. GTP + Pyruvate <=> GDP + Phosphoenolpyruvate (R00430, EC 2.7.1.40). Catalysed by pyruvate kinase: pykF, pykA.
GTP <=> 3',5'-Cyclic GMP. GTP <=> 3',5'-Cyclic GMP + Diphosphate (R00434, EC 4.6.1.1). Catalysed by adenylate cyclase, class 1: cyaA (YPC_0382); adenylate cyclase, class 2: cyaB (YPC_3035).
3',5'-Cyclic GMP <=> GMP. 3',5'-Cyclic GMP + H2O <=> GMP (R01234, EC 3.1.4.17). Catalysed by 3',5'-cyclic-nucleotide phosphodiesterase: YPC_3159.
GMP <=> Guanosine. ATP + Guanosine <=> ADP + GMP (R01228, EC 2.7.1.73). Catalysed by inosine kinase: gsk (YPC_3377).
Guanine <=> GMP. GMP + Diphosphate <=> Guanine + 5-Phospho-alpha-D-ribose 1-diphosphate (R01229, EC 2.4.2.22, 2.4.2.8). Catalysed by hypoxanthine phosphoribosyltransferase: hpt (YPC_3738); xanthine phosphoribosyltransferase: gpt (YPC_3515).
Xanthine <=> Xanthosine 5'-phosphate. Xanthosine 5'-phosphate + Diphosphate <=> Xanthine + 5-Phospho-alpha-D-ribose 1-diphosphate (R02142, EC 2.4.2.22, 2.4.2.8). Catalysed by hypoxanthine phosphoribosyltransferase: hpt; xanthine phosphoribosyltransferase: gpt.
Xanthosine 5'-phosphate <=> Xanthosine. Xanthosine 5'-phosphate + H2O <=> Xanthosine + Orthophosphate (R02719, EC 3.1.3.5). Catalysed by 5'-nucleotidase: nagD; 5'/3'-nucleotidase: surE.
Xanthosine <=> Xanthine. Xanthosine + Orthophosphate <=> Xanthine + alpha-D-Ribose 1-phosphate (R02297, EC 2.4.2.1). Catalysed by purine-nucleoside phosphorylase: xapA; purine-nucleoside phosphorylase: deoD; purine/pyrimidine-nucleoside phosphorylase: yaiE.
GTP <=> dGTP. dGTP + Thioredoxin disulfide + H2O <=> GTP + Thioredoxin (R02020, EC 1.17.4.2). Catalysed by ribonucleoside-triphosphate reductase (thioredoxin): nrdD (YPC_3791).
dGTP <=> dGMP. dGTP + H2O <=> dGMP + Diphosphate (R01855, EC 3.6.1.-). Catalysed by XTP/dITP diphosphohydrolase: yggV (YPC_0855).
dGTP <=> Deoxyguanosine. dGTP + H2O <=> Deoxyguanosine + Triphosphate (R01856, EC 3.1.5.1). Catalysed by dGTPase: dgt (YPC_3709).
Deoxyguanosine <=> dGMP. dGMP + H2O <=> Deoxyguanosine + Orthophosphate (R01968, EC 3.1.3.5, 3.1.3.89). Catalysed by 5'-nucleotidase: nagD; 5'/3'-nucleotidase: surE; 5'-deoxynucleotidase: yfbR (YPC_1554).
Deoxyguanosine <=> Guanine. Deoxyguanosine + Orthophosphate <=> Guanine + 2-Deoxy-D-ribose 1-phosphate (R01969, EC 2.4.2.1). Catalysed by purine-nucleoside phosphorylase: xapA; purine-nucleoside phosphorylase: deoD.
GTP <=> dGTP. GTP + Formate <=> dGTP + CO2 + H2O (R11633, EC 1.1.98.6). Catalysed by ribonucleoside-triphosphate reductase (formate): nrdD.
Dihydrofolate <=> Folate. Dihydrofolate + NAD+ <=> Folate + NADH + H+ (R02235, EC 1.5.1.3). Catalysed by dihydrofolate reductase: folA.
Folate <=> Tetrahydrofolate. Tetrahydrofolate + 2 NAD+ <=> Folate + 2 NADH + 2 H+ (R00937, EC 1.5.1.3). Catalysed by dihydrofolate reductase: folA.
Tetrahydrofolate <=> 10-Formyltetrahydrofolate. 10-Formyltetrahydrofolate + H2O <=> Formate + Tetrahydrofolate (R00944, EC 3.5.1.10). Catalysed by formyltetrahydrofolate deformylase: YPC_2138.
Folinic acid <=> 5,10-Methenyltetrahydrofolate. ATP + Folinic acid + H+ <=> ADP + Orthophosphate + 5,10-Methenyltetrahydrofolate (R02301, EC 6.3.3.2). Catalysed by 5-formyltetrahydrofolate cyclo-ligase: ygfA (YPC_0891).
Tetrahydrofolate <=> 10-Formyltetrahydrofolate. L-Methionyl-tRNA + 10-Formyltetrahydrofolate <=> Tetrahydrofolate + N-Formylmethionyl-tRNA (R03940, EC 2.1.2.9). Catalysed by methionyl-tRNA formyltransferase: fmt (YPC_0180).
Tetrahydrofolate <=> 5,10-Methenyltetrahydrofolate. 5'-Phosphoribosylglycinamide + 5,10-Methenyltetrahydrofolate + H2O <=> 5'-Phosphoribosyl-N-formylglycinamide + Tetrahydrofolate (R04326, EC 2.1.2.2). Catalysed by phosphoribosylglycinamide formyltransferase 1: purN.
Folate <=> Tetrahydrofolate. Tetrahydrofolate + 2 NADP+ <=> Folate + 2 NADPH + 2 H+ (R00940, EC 1.5.1.3). Catalysed by dihydrofolate reductase: folA.
Dihydrofolate <=> Folate. Dihydrofolate + NADP+ <=> Folate + NADPH + H+ (R02236, EC 1.5.1.3). Catalysed by dihydrofolate reductase: folA.
Thiosulfate <=> Sulfite. Thiosulfate + Cyanide ion <=> Sulfite + Thiocyanate (R01931, EC 2.8.1.1). Catalysed by thiosulfate/3-mercaptopyruvate sulfurtransferase: sseA; thiosulfate sulfurtransferase: glpE (YPC_0056).
P1,P4-Bis(5'-adenosyl)tetraphosphate <=> ADP. P1,P4-Bis(5'-adenosyl)tetraphosphate + H2O <=> 2 ADP (R00125, EC 3.6.1.41). Catalysed by bis(5'-nucleosyl)-tetraphosphatase (symmetrical): apaH (YPC_4002).
AMP <=> Adenine. AMP + H2O <=> Adenine + D-Ribose 5-phosphate (R00182, EC 3.2.2.4). Catalysed by AMP nucleosidase: YPC_1910; pyrimidine/purine-5'-nucleotide nucleosidase: ygdH (YPC_1067).
Adenosine <=> Adenine. Adenosine + Orthophosphate <=> Adenine + alpha-D-Ribose 1-phosphate (R01561, EC 2.4.2.1). Catalysed by purine-nucleoside phosphorylase: xapA; purine-nucleoside phosphorylase: deoD; purine-nucleoside/S-methyl-5'-thioadenosine phosphorylase / adenosine deaminase: yfiH; purine/pyrimidine-nucleoside phosphorylase: yaiE.
AMP <=> Adenine. AMP + Diphosphate <=> Adenine + 5-Phospho-alpha-D-ribose 1-diphosphate (R00190, EC 2.4.2.7). Catalysed by adenine phosphoribosyltransferase: YPC_4529.
ATP <=> AMP. ATP + H2O <=> AMP + Diphosphate (R00087, EC 3.6.1.9). Catalysed by nucleoside triphosphate diphosphatase: mazG.
ATP <=> 3',5'-Cyclic AMP. ATP <=> 3',5'-Cyclic AMP + Diphosphate (R00089, EC 4.6.1.1). Catalysed by adenylate cyclase, class 1: cyaA; adenylate cyclase, class 2: cyaB.
3',5'-Cyclic AMP <=> AMP. 3',5'-Cyclic AMP + H2O <=> AMP (R00191, EC 3.1.4.17, 3.1.4.53). Catalysed by 3',5'-cyclic-nucleotide phosphodiesterase: YPC_3159; 3',5'-cyclic-AMP phosphodiesterase: YPC_3908.
ATP <=> dATP. dATP + Thioredoxin disulfide + H2O <=> ATP + Thioredoxin (R02014, EC 1.17.4.2). Catalysed by ribonucleoside-triphosphate reductase (thioredoxin): nrdD.
dATP <=> dADP. dATP + Pyruvate <=> dADP + Phosphoenolpyruvate (R01138, EC 2.7.1.40). Catalysed by pyruvate kinase: pykF, pykA.
dADP <=> dAMP. ATP + dAMP <=> ADP + dADP (R01547, EC 2.7.4.3). Catalysed by adenylate kinase: adk.
dAMP <=> Deoxyadenosine. dAMP + H2O <=> Deoxyadenosine + Orthophosphate (R02088, EC 3.1.3.5, 3.1.3.89). Catalysed by 5'-nucleotidase: nagD; 5'/3'-nucleotidase: surE; 5'-deoxynucleotidase: yfbR.
Deoxyadenosine <=> Adenine. Deoxyadenosine + Orthophosphate <=> Adenine + 2-Deoxy-D-ribose 1-phosphate (R02557, EC 2.4.2.1). Catalysed by purine-nucleoside phosphorylase: xapA; purine-nucleoside phosphorylase: deoD.
ATP <=> dATP. ATP + Formate <=> dATP + CO2 + H2O (R11634, EC 1.1.98.6). Catalysed by ribonucleoside-triphosphate reductase (formate): nrdD.
Methanesulfonic acid <=> Sulfite. Methanesulfonic acid + Reduced FMN + Oxygen <=> FMN + Sulfite + H2O + Formaldehyde (R10206, EC 1.14.14.34, 1.14.14.5). Catalysed by FMN reductase: ssuE (YPC_4391); alkanesulfonate monooxygenase: ssuD (YPC_4389).
Dimethyl sulfide <=> Dimethyl sulfoxide. Dimethyl sulfide + Menaquinone + H2O <=> Dimethyl sulfoxide + Menaquinol (R09501, EC 1.8.5.3). Catalysed by anaerobic dimethyl sulfoxide reductase subunit A: dmsA (YPC_1431), YPC_3642; anaerobic dimethyl sulfoxide reductase subunit B: dmsB (YPC_1430), YPC_3641; anaerobic dimethyl sulfoxide reductase subunit C: dmsC (YPC_1429), YPC_3640.
L-Methionine <=> L-Methionine S-oxide. L-Methionine + Thioredoxin disulfide + H2O <=> L-Methionine S-oxide + Thioredoxin (R02025, EC 1.8.4.14). Catalysed by L-methionine (R)-S-oxide reductase: yebR (YPC_2115).
Cob(I)yrinate a,c diamide <=> Adenosyl cobyrinate a,c diamide. Cob(I)yrinate a,c diamide + ATP <=> Adenosyl cobyrinate a,c diamide + Triphosphate (R05220, EC 2.5.1.17). Catalysed by cob(I)alamin adenosyltransferase: btuR.
1-(5'-Phosphoribosyl)-5-amino-4-imidazolecarboxamide <=> 5-Amino-4-imidazolecarboxyamide. 1-(5'-Phosphoribosyl)-5-amino-4-imidazolecarboxamide + Diphosphate <=> 5-Amino-4-imidazolecarboxyamide + 5-Phospho-alpha-D-ribose 1-diphosphate (R04378, EC 2.4.2.7). Catalysed by adenine phosphoribosyltransferase: YPC_4529.
IMP <=> Inosine. ATP + Inosine <=> ADP + IMP (R01131, EC 2.7.1.73). Catalysed by inosine kinase: gsk.
Hypoxanthine <=> Deoxyinosine. Deoxyinosine + Orthophosphate <=> Hypoxanthine + 2-Deoxy-D-ribose 1-phosphate (R02748, EC 2.4.2.1). Catalysed by purine-nucleoside phosphorylase: xapA; purine-nucleoside phosphorylase: deoD.
IMP <=> Hypoxanthine. IMP + Diphosphate <=> Hypoxanthine + 5-Phospho-alpha-D-ribose 1-diphosphate (R01132, EC 2.4.2.8). Catalysed by hypoxanthine phosphoribosyltransferase: hpt.
IMP <=> GMP. IMP + Ammonia + NADP+ <=> GMP + NADPH + H+ (R01134, EC 1.7.1.7). Catalysed by GMP reductase: guaC (YPC_3765).
Dimethylallyl diphosphate <=> tRNA containing 6-isopentenyladenosine. Dimethylallyl diphosphate + tRNA adenine <=> Diphosphate + tRNA containing 6-isopentenyladenosine (R01122, EC 2.5.1.75). Catalysed by tRNA dimethylallyltransferase: miaA (YPC_0627).
3-Methyl-2-oxobutanoic acid <=> L-Valine. L-Valine + Pyruvate <=> 3-Methyl-2-oxobutanoic acid + L-Alanine (R01215, EC 2.6.1.66). Catalysed by valine--pyruvate aminotransferase: avtA (YPC_4602); alanine-synthesizing transaminase: yfbQ.
2-Oxobutanoate <=> Propanoyl-CoA. 2-Oxobutanoate + CoA <=> Propanoyl-CoA + Formate (R06987, EC 2.3.1.54). Catalysed by formate C-acetyltransferase: pflB.
alpha-D-Glucose <=> D-Fructose (R00878, EC 5.3.1.5). Catalysed by xylose isomerase: xylA (YPC_4551).
D-Fructose <=> D-Fructose 6-phosphate. ATP + D-Fructose <=> ADP + D-Fructose 6-phosphate (R00760, EC 2.7.1.4). Catalysed by fructokinase: mak (YPC_3495).
D-Fructose 1-phosphate <=> Glycerone phosphate. D-Fructose 1-phosphate <=> Glycerone phosphate + D-Glyceraldehyde (R02568, EC 4.1.2.13). Catalysed by fructose-bisphosphate aldolase, class II: fbaA, YPC_4465.
D-Fructose 1-phosphate <=> D-Fructose 1,6-bisphosphate. ATP + D-Fructose 1-phosphate <=> ADP + D-Fructose 1,6-bisphosphate (R13203, EC 2.7.1.56). Catalysed by 1-phosphofructokinase: fruK (YPC_2893).
D-Mannose <=> D-Mannose 6-phosphate. Protein N(pi)-phospho-L-histidine + D-Mannose <=> Protein histidine + D-Mannose 6-phosphate (R02630, EC 2.7.1.191). Catalysed by mannose PTS system EIIAB component: YPC_2524; mannose PTS system EIIC component: manY (YPC_2525); mannose PTS system EIID component: manZ (YPC_2526).
D-Fructose <=> D-Fructose 1-phosphate. Protein N(pi)-phospho-L-histidine + D-Fructose <=> Protein histidine + D-Fructose 1-phosphate (R03232, EC 2.7.1.202). Catalysed by fructose PTS system EIIBC or EIIC component: fruA (YPC_2892).
alpha-D-Glucose <=> beta-D-Glucose (R01602, EC 5.1.3.3). Catalysed by aldose 1-epimerase: YPC_1190.
beta-D-Glucose <=> beta-D-Glucose 6-phosphate. ATP + beta-D-Glucose <=> ADP + beta-D-Glucose 6-phosphate (R01600, EC 2.7.1.2). Catalysed by glucokinase: glk.
alpha-D-Glucose 6-phosphate <=> alpha-D-Glucose. Protein N(pi)-phospho-L-histidine + D-Glucose <=> Protein histidine + alpha-D-Glucose 6-phosphate (R02738, EC 2.7.1.199). Catalysed by sugar PTS system EIIA component: crr (YPC_1390); glucose PTS system EIICB or EIICBA component: ptsG (YPC_1707).
CTP <=> CMP. CTP + H2O <=> CMP + Diphosphate (R00515, EC 3.6.1.65, 3.6.1.9, 3.6.1.-). Catalysed by nucleoside triphosphate diphosphatase: mazG; nucleoside triphosphate pyrophosphatase: yhdE (YPC_4339); (d)CTP diphosphatase: nudG (YPC_2144).
CMP <=> Cytosine. CMP + H2O <=> Cytosine + D-Ribose 5-phosphate (R00510, EC 3.2.2.10). Catalysed by pyrimidine/purine-5'-nucleotide nucleosidase: ygdH.
CMP <=> Cytidine. CMP + H2O <=> Cytidine + Orthophosphate (R00511, EC 3.1.3.5, 3.1.3.-). Catalysed by 5'-nucleotidase: nagD; 5'/3'-nucleotidase: surE; pyrimidine 5'-nucleotidase: YPC_1920.
Cytidine <=> Uridine. Cytidine + H2O <=> Uridine + Ammonia (R01878, EC 3.5.4.5). Catalysed by cytidine deaminase: cdd (YPC_2641).
Uracil <=> Cytosine. Cytosine + H2O <=> Uracil + Ammonia (R00974, EC 3.5.4.1). Catalysed by cytosine/creatinine deaminase: codA (YPC_0100).
Cytidine <=> Cytosine. Cytidine + Orthophosphate <=> Cytosine + alpha-D-Ribose 1-phosphate (R02296, EC 2.4.2.2). Catalysed by purine/pyrimidine-nucleoside phosphorylase: yaiE.
CMP <=> Cytidine. ATP + Cytidine <=> ADP + CMP (R00513, EC 2.7.1.48). Catalysed by uridine kinase: udk (YPC_2628).
CMP <=> Cytidine. UTP + Cytidine <=> UDP + CMP (R00516). Catalysed by uridine kinase: udk.
CMP <=> Cytidine. GTP + Cytidine <=> GDP + CMP (R00517, EC 2.7.1.48). Catalysed by uridine kinase: udk.
CMP <=> Cytidine. dATP + Cytidine <=> dADP + CMP (R01548). Catalysed by uridine kinase: udk.
CMP <=> Cytidine. dGTP + Cytidine <=> dGDP + CMP (R02091). Catalysed by uridine kinase: udk.
CMP <=> Cytidine. dCTP + Cytidine <=> dCDP + CMP (R02371). Catalysed by uridine kinase: udk.
CMP <=> Cytidine. dUTP + Cytidine <=> dUDP + CMP (R02372). Catalysed by uridine kinase: udk.
CDP <=> CMP. ATP + CMP <=> ADP + CDP (R00512, EC 2.7.4.25). Catalysed by CMP/dCMP kinase: cmk (YPC_2780).
CTP <=> dCTP. dCTP + Thioredoxin disulfide + H2O <=> CTP + Thioredoxin (R02022, EC 1.17.4.2). Catalysed by ribonucleoside-triphosphate reductase (thioredoxin): nrdD.
dCTP <=> dCMP. dCTP + H2O <=> dCMP + Diphosphate (R01668, EC 3.6.1.65). Catalysed by (d)CTP diphosphatase: nudG.
dCTP <=> dUTP. dCTP + H2O <=> dUTP + Ammonia (R02325, EC 3.5.4.13). Catalysed by dCTP deaminase: dcd (YPC_2627).
dUTP <=> UTP. dUTP + Thioredoxin disulfide + H2O <=> UTP + Thioredoxin (R02023, EC 1.17.4.2). Catalysed by ribonucleoside-triphosphate reductase (thioredoxin): nrdD.
dUDP <=> dUMP. ATP + dUMP <=> ADP + dUDP (R02098, EC 2.7.4.9). Catalysed by dTMP kinase: tmk.
dUTP <=> UTP. UTP + Formate <=> dUTP + CO2 + H2O (R11635, EC 1.1.98.6). Catalysed by ribonucleoside-triphosphate reductase (formate): nrdD.
CTP <=> dCTP. CTP + Formate <=> dCTP + CO2 + H2O (R11636, EC 1.1.98.6). Catalysed by ribonucleoside-triphosphate reductase (formate): nrdD.
L-Serine <=> D-Serine (R00589, EC 5.1.1.10). Catalysed by amino-acid racemase: YPC_1511; amino-acid racemase: YPC_1795.
L-Serine <=> Dehydroalanine. L-Serine <=> Dehydroalanine + H2O (R00590, EC 4.3.1.17). Catalysed by L-serine dehydratase: sdaA.
L-Serine <=> 5,10-Methylenetetrahydromethanopterin. L-Serine + 5,6,7,8-Tetrahydromethanopterin <=> 5,10-Methylenetetrahydromethanopterin + Glycine + H2O (R09099, EC 2.1.2.1). Catalysed by glycine hydroxymethyltransferase: glyA.
Chitobiose <=> N-Acetyl-D-glucosamine. Chitobiose + H2O <=> 2 N-Acetyl-D-glucosamine (R00022, EC 3.2.1.52). Catalysed by beta-N-acetylhexosaminidase: nagZ (YPC_1715).
Uroporphyrinogen I <=> Coproporphyrinogen I. Uroporphyrinogen I <=> Coproporphyrinogen I + 4 CO2 (R04972, EC 4.1.1.37). Catalysed by uroporphyrinogen decarboxylase: hemE.
Heme <=> Heme O. Heme + H2O + trans,trans-Farnesyl diphosphate <=> Heme O + Diphosphate (R07411, EC 2.5.1.141). Catalysed by heme o synthase: cyoE (YPC_3453).
Hydroxyproline <=> L-1-Pyrroline-3-hydroxy-5-carboxylate. Hydroxyproline + NAD+ <=> L-1-Pyrroline-3-hydroxy-5-carboxylate + NADH + H+ (R03291, EC 1.5.1.2). Catalysed by pyrroline-5-carboxylate reductase: proC.
Hydroxyproline <=> L-1-Pyrroline-3-hydroxy-5-carboxylate. Hydroxyproline + NADP+ <=> L-1-Pyrroline-3-hydroxy-5-carboxylate + NADPH + H+ (R03293, EC 1.5.1.2). Catalysed by pyrroline-5-carboxylate reductase: proC.
alpha-D-Ribose 1-phosphate <=> D-Ribose 5-phosphate (R01057, EC 5.4.2.2, 5.4.2.7). Catalysed by phosphoglucomutase: pgm; phosphopentomutase: deoB (YPC_4152).
UMP <=> UTP. UTP + H2O <=> UMP + Diphosphate (R00662, EC 3.6.1.9, 3.6.1.-). Catalysed by nucleoside triphosphate diphosphatase: mazG; nucleoside triphosphate pyrophosphatase: yhdE; UTP pyrophosphatase: YPC_3994.
UMP <=> Uridine. UMP + H2O <=> Uridine + Orthophosphate (R00963, EC 3.1.3.5, 3.1.3.-). Catalysed by 5'-nucleotidase: nagD; 5'/3'-nucleotidase: surE; pyrimidine 5'-nucleotidase: YPC_1920.
